norspermidine biosynthesis in Stanieria cyanosphaera
Subsystem of Stanieria-Cyanosphaera (paromita98/RECONSTRUCTION-OF-GENOME-SCALE-METABOLIC-MODEL), a genome-scale metabolic model of Stanieria cyanosphaera. It holds 3 reactions and 3 genes.

- ATP + L-Aspartate <=> ADP + 4-Phospho-L-aspartate in the cytosol. ATP:L-aspartate 4-phosphotransferase (EC 2.7.2.4), encoded by NC_019748_1_2704686_2705951. KEGG R00480; MetaNetX MNXR96085.
- Phosphate + NADP + L-Aspartate4-semialdehyde <=> H+ + NADPH + 4-Phospho-L-aspartate in the cytosol. L-Aspartate-4-semialdehyde:NADP+ oxidoreductase (phosphorylating) (EC 1.2.1.11), encoded by NC_019748_1_2846987_2847973. KEGG R02291; MetaNetX MNXR96039.
- L-Glutamate + L-Aspartate4-semialdehyde <=> 2-Oxoglutarate + L-2,4-Diaminobutyrate in the cytosol. L-2,4-diaminobutyrate:2-oxoglutarate 4-aminotransferase (EC 2.6.1.76), encoded by NC_019748_1_3021011_3019845. KEGG R06977; MetaNetX MNXR97074.

Genes: NC_019748_1_2704686_2705951, NC_019748_1_2846987_2847973, NC_019748_1_3021011_3019845